Butanoate metabolism in Bacteroides fragilis
Subsystem of 817.86 (emmamglass/PATHGENN), a genome-scale metabolic model of Bacteroides fragilis. It holds 8 reactions and 5 genes.
The model file names no subsystems; reactions are grouped by the subsystem or pathway that their identifiers have in BiGG, VMH, KEGG or MetaCyc, so a group may be only a fragment of its pathway.
Gene identifiers with a prefix, such as gem:GM21_1110, appear to be sequence matches in KEGG and can belong to other species.

1. Butanoyl-Coa:Phosphate Butanoyltransferase, EC 2.3.1.19
   Butyryl-CoA + Phosphate <=> Butanoylphosphate + CoA  (cytosol)
   Genes: gem:GM21_1110 or bfr:BF4337

2. Atp:Butanoate 1-Phosphotransferase, EC 2.7.2.7
   Butyrate + ATP <=> ADP + Butanoylphosphate  (cytosol)
   Genes: bfs:BF9343_4029

3. (S,S)-Butane-2,3-diol:NAD+ oxidoreductase, EC 1.1.1.76
   (S,S)-2,3-Butanediol + NAD <=> NADH + H+ + ACTN  (cytosol)
   Genes: rfs:C1I64_07255

4. Acetoin:NAD+ oxidoreductase, EC 1.1.1.-, 1.1.1.304, 1.1.1.5
   ACTN + NAD <=> DTYL + NADH + H+  (cytosol)
   Genes: rfs:C1I64_07255

5. (R)-Acetoin:NAD+ oxidoreductase, EC 1.1.1.303
   (-)-acetoin + NAD <=> NADH + H+ + DTYL  (cytosol)
   Genes: rfs:C1I64_07255

6. (R,R)-Butane-2,3-diol:NAD+ oxidoreductase, EC 1.1.1.4
   BDOH + NAD <=> NADH + H+ + ACTN  (cytosol)
   Genes: rfs:C1I64_07255

7. rxn02527, EC 1.1.1.-
   Butanal + NADH + H+ <=> n-Butanol + NAD  (cytosol)
   Genes: alq:C7Y71_002055

8. ENZRXN-201-RXN, EC 1.1.1.-
   NADPH + H+ + Butanal <=> NADP + n-Butanol  (cytosol)
   Genes: alq:C7Y71_002055

Genes: gem:GM21_1110, bfr:BF4337, bfs:BF9343_4029, rfs:C1I64_07255, alq:C7Y71_002055